One subsystem of Lactobacillus salivarius strain KLW010 (Tjmoutinho/Lactobacillus), a genome-scale metabolic model of Ligilactobacillus salivarius: 5 reactions and 7 genes.
The model file names no subsystems; reactions are grouped by the subsystem or pathway that their identifiers have in BiGG, VMH, KEGG or MetaCyc, so a group may be only a fragment of its pathway.

reaction | equation | compartment | EC | gene rule | PMID
(R)-Glycerate:NAD+ oxidoreductase | NAD + Glycerate <-> NADH + H+ + Tartronate semialdehyde | cytosol | 1.1.1.60 | (1624__SBML_DOTdSBML_DOT__peg_._2148 or 1624__SBML_DOTdSBML_DOT__peg_._2206 or 1624__SBML_DOTdSBML_DOT__peg_._2253 or 1624__SBML_DOTdSBML_DOT__peg_._89) or (1624__SBML_DOTdSBML_DOT__peg_._2148 or 1624__SBML_DOTdSBML_DOT__peg_._2206 or 1624__SBML_DOTdSBML_DOT__peg_._2253 or 1624__SBML_DOTdSBML_DOT__peg_._89) | -
(R)-Glycerate:NADP+ oxidoreductase | NADP + Glycerate <-> NADPH + H+ + Tartronate semialdehyde | cytosol | 1.1.1.60 | (1624__SBML_DOTdSBML_DOT__peg_._2148 or 1624__SBML_DOTdSBML_DOT__peg_._2206 or 1624__SBML_DOTdSBML_DOT__peg_._2253 or 1624__SBML_DOTdSBML_DOT__peg_._89) or (1624__SBML_DOTdSBML_DOT__peg_._2148 or 1624__SBML_DOTdSBML_DOT__peg_._2206 or 1624__SBML_DOTdSBML_DOT__peg_._2253 or 1624__SBML_DOTdSBML_DOT__peg_._89) | -
glycine synthase | NAD + Glycine + Tetrahydrofolate <-> NADH + CO2 + NH3 + 5-10-Methylenetetrahydrofolate | cytosol | 1.4.4.2, 1.8.1.4, 2.1.2.10 | 1624__SBML_DOTdSBML_DOT__peg_._715 | -
2-Phosphoglycolate phosphohydrolase | H2O + 2-Phosphoglycolate -> Phosphate + Glycolate | cytosol | 3.1.3.18 | 1624__SBML_DOTdSBML_DOT__peg_._332 | -
hydroxypyruvate carboxy-lyase (glycolaldehyde-forming) | H+ + Hydroxypyruvate <-> CO2 + Glycolaldehyde | cytosol | 4.1.1.40 | 1624__SBML_DOTdSBML_DOT__peg_._2217 | -

Subsystem: Glyoxylate and dicarboxylate metabolism